One subsystem of Skeletal Muscle ['T1(81446)'] (ACabbia/tissueModels-distance), a genome-scale metabolic model of an organism or community that the file does not name: 5 reactions and 6 genes.
The model file names no subsystems; reactions are grouped by the subsystem or pathway that their identifiers have in BiGG, VMH, KEGG or MetaCyc, so a group may be only a fragment of its pathway.

1. methylglyoxal synthase, EC 4.2.3.3
   glycerone phosphate(2-) => methylglyoxal + phosphate  (cytoplasm)

2. aldose reductase (methylglyoxal), EC 1.1.1, 1.1.1.-
   H+ + methylglyoxal + NADPH(4-) => hydroxyacetone + NADP(3-)  (cytoplasm)
   Genes: HGNC:380 or HGNC:381 or HGNC:389

3. D-Lactaldehyde:NAD+ 1-oxidoreductase, EC 1.1.1.78, 1.1.1.79
   H+ + methylglyoxal + NADH(2-) => (R)-lactaldehyde + NAD(1-)  (cytoplasm)
   Genes: HGNC:381

4. lactoylglutathione lyase, EC 4.4.1.5
   glutathionate(1-) + methylglyoxal => (R)-S-lactoylglutathionate(1-)  (cytoplasm)
   Genes: HGNC:4323

5. hydroxyacylglutathione hydrolase, EC 3.1.2.6
   H2O + (R)-S-lactoylglutathionate(1-) => glutathionate(1-) + H+ + (R)-lactate  (cytoplasm)
   Genes: HGNC:14177 or HGNC:4805

Subsystem: Methylglyoxal Metabolism